filtered-Reactions.tbl (DriesClose/Validation-PaRMMoSaHN): seleno-amino acid biosynthesis (plants)
Organism: an organism or community that the file does not name
5 reactions and 4 genes.

1. O3-acetyl-L-serine:hydrogen-sulfide 2-amino-2-carboxyethyltransferase (rxn00649_c0), EC 2.5.1.47
   H2S + O-Acetyl-L-serine → Acetate + L-Cysteine  (cytosol)
   Genes: OCPOBL_12690 or OCPOBL_17440
   KEGG R00897; MetaNetX MNXR97007

2. O3-Acetyl-L-serine acetate-lyase (adding hydrogen sulfide) (rxn02246_c0), EC 2.5.1.47
   O-Acetyl-L-serine + H2S2O3 ⇌ H+ + Acetate + S-sulfocysteine  (cytosol)
   Genes: OCPOBL_12690 or OCPOBL_17440
   KEGG R03132; MetaNetX MNXR95415

3. cysteine synthase (Selenide) (rxn09886_c0), EC 2.5.1.47
   O-Acetyl-L-serine + Selenide ⇌ H+ + Acetate + L-Selenocysteine  (cytosol)
   Genes: OCPOBL_12690 or OCPOBL_17440
   KEGG R03601; MetaNetX MNXR95414

4. O3-Acetyl-L-serine acetate-lyase (adding hydrogen sulfide) (rxn02571_c0), EC 2.5.1.47
   O-Acetyl-L-serine + Selenide → H+ + Acetate + Selenocysteine  (cytosol)
   Genes: OCPOBL_12690 or OCPOBL_17440
   KEGG R03601; MetaNetX MNXR95414

5. O3-acetyl-L-serine:thiosulfate 2-amino-2-carboxyethyltransferase (reducing, L-cysteine-forming) (rxn05733_c0), EC 2.5.1.49
   O-Acetyl-L-serine + H2S2O3 + trdrd → H+ + Acetate + L-Cysteine + Sulfite + trdox  (cytosol)
   Genes: OCPOBL_12685 or OCPOBL_12690 or OCPOBL_17440 or OCPOBL_19715
   KEGG R04859; MetaNetX MNXR95636